# Valine, leucine and isoleucine degradation - Campylobacter jejuni subsp. jejuni 00-1597
KEGG pathway cjl00280
Organism: Campylobacter jejuni subsp. jejuni 00-1597 (Prokaryotes > Bacteria > Campylobacterota > Campylobacter)
Derived from the reference map by orthology, which does not show that the pathway is active here.
Class: Metabolism > Amino acid metabolism

## Reactions
* L-Leucine <=> 4-Methyl-2-oxopentanoate. L-Leucine + 2-Oxoglutarate <=> 4-Methyl-2-oxopentanoate + L-Glutamate (R01090, EC 2.6.1.42). Catalysed by branched-chain amino acid aminotransferase: PJ17_01320.
* L-Valine <=> 3-Methyl-2-oxobutanoic acid. L-Valine + 2-Oxoglutarate <=> 3-Methyl-2-oxobutanoic acid + L-Glutamate (R01214, EC 2.6.1.42). Catalysed by branched-chain amino acid aminotransferase: PJ17_01320.
* L-Isoleucine <=> (S)-3-Methyl-2-oxopentanoic acid. L-Isoleucine + 2-Oxoglutarate <=> (S)-3-Methyl-2-oxopentanoic acid + L-Glutamate (R02199, EC 2.6.1.42). Catalysed by branched-chain amino acid aminotransferase: PJ17_01320.
